Tyrosine, Tryptophan, and Phenylalanine Metabolism in an organism or community that the file does not name
Subsystem of SRR9222262.asm1 (Gibbons-Lab/2021_microbiome_course_data), a genome-scale metabolic model of an organism or community that the file does not name. It holds 21 reactions and 26 genes.
The model file names no subsystems; reactions are grouped by the subsystem or pathway that their identifiers have in BiGG, VMH, KEGG or MetaCyc, so a group may be only a fragment of its pathway.

1. 3-deoxy-D-arabino-heptulosonate 7-phosphate synthetase, EC 2.5.1.54
   D-Erythrose 4-phosphate + H2O + Phosphoenolpyruvate -> 2-Dehydro-3-deoxy-D-arabino-heptonate 7-phosphate + Phosphate  (cytosol)
   Genes: k141_14_149 or k141_76_21

2. 3-dehydroquinate synthase, EC 4.2.3.4
   2-Dehydro-3-deoxy-D-arabino-heptonate 7-phosphate -> 3-Dehydroquinate + Phosphate  (cytosol)
   Genes: k141_40_39

3. 3-dehydroquinate dehydratase, irreversible, EC 4.2.1.10
   3-Dehydroquinate -> 3-Dehydroshikimate + H2O  (cytosol)
   Genes: k141_24_13 or k141_40_39 or k141_74_127

4. Shikimate dehydrogenase, EC 1.1.1.25, 1.1.1.282
   3-Dehydroshikimate + H+ + NADPH <-> NADP+ + Shikimate  (cytosol)
   Genes: k141_40_39 or k141_68_145

5. Shikimate kinase, EC 2.7.1.71
   ATP + Shikimate -> ADP + H+ + Shikimate 5-phosphate  (cytosol)
   Genes: k141_25_69 or k141_40_39

6. 3-phosphoshikimate 1-carboxyvinyltransferase, EC 2.5.1.19
   Phosphoenolpyruvate + Shikimate 5-phosphate <-> 5-O-(1-Carboxyvinyl)-3-phosphoshikimate + Phosphate  (cytosol)
   Genes: k141_40_39 or k141_67_209

7. Chorismate synthase, EC 4.2.3.5
   5-O-(1-Carboxyvinyl)-3-phosphoshikimate -> Chorismate + Phosphate  (cytosol)
   Genes: k141_37_12

8. Anthranilate synthase, EC 4.1.3.27
   Chorismate + L-Glutamine -> Anthranilate + L-Glutamate + H+ + Pyruvate  (cytosol)
   Genes: k141_74_692 or k141_74_693 or (k141_53_34 and k141_74_692) or (k141_74_692 and k141_74_693) or (k141_74_692 and k141_74_694)

9. Anthranilate phosphoribosyltransferase, EC 2.4.2.18
   Anthranilate + 5-Phospho-alpha-D-ribose 1-diphosphate -> Diphosphate + N-(5-Phospho-D-ribosyl)anthranilate  (cytosol)
   Genes: k141_74_692 or k141_74_693 or k141_74_694

10. Phosphoribosylanthranilate isomerase (irreversible), EC 5.3.1.24
   N-(5-Phospho-D-ribosyl)anthranilate -> 1-(2-Carboxyphenylamino)-1-deoxy-D-ribulose 5-phosphate  (cytosol)
   Genes: k141_33_51 or k141_74_695 or k141_74_696

11. Indole-3-glycerol-phosphate synthase, EC 4.1.1.48
   1-(2-Carboxyphenylamino)-1-deoxy-D-ribulose 5-phosphate + H+ -> C'-(3-Indolyl)-glycerol 3-phosphate + CO2 + H2O  (cytosol)
   Genes: k141_74_693 or k141_74_695 or k141_74_696

12. Tryptophan synthase (indoleglycerol phosphate), EC 4.2.1.20
   C'-(3-Indolyl)-glycerol 3-phosphate + L-Serine -> Glyceraldehyde 3-phosphate + H2O + L-Tryptophan  (cytosol)
   Genes: k141_74_691 or k141_74_697 or (k141_24_43 and k141_74_697) or (k141_74_691 and k141_74_697) or (k141_24_43 and k141_74_691 and k141_74_697)

13. Tryptophan synthase (indoleglycerol phosphate), EC 4.1.2.8, 4.2.1.20
   C'-(3-Indolyl)-glycerol 3-phosphate -> Glyceraldehyde 3-phosphate + Indole  (cytosol)
   Genes: k141_74_691 or k141_74_697 or (k141_74_691 and k141_74_697)

14. Tryptophan synthase (indole), EC 4.2.1.122, 4.2.1.20
   Indole + L-Serine -> H2O + L-Tryptophan  (cytosol)
   Genes: k141_24_43 or k141_74_691 or (k141_74_691 and k141_74_697)

15. Phenylalanine transaminase, EC 2.6.1.1, 2.6.1.5, 2.6.1.57, 2.6.1.9
   2-Oxoglutarate + L-Phenylalanine <-> L-Glutamate + Phenylpyruvate  (cytosol)
   Genes: k141_33_42 or k141_53_97 or k141_74_379 or k141_74_393 or k141_78_51

16. Tyrosine transaminase, EC 2.6.1.1, 2.6.1.5, 2.6.1.57, 2.6.1.9
   2-Oxoglutarate + L-Tyrosine <-> 3-(4-Hydroxyphenyl)pyruvate + L-Glutamate  (cytosol)
   Genes: k141_33_42 or k141_53_97 or k141_74_379 or k141_74_393

17. Tyrosine transaminase  irreversible, EC 2.6.1.1, 2.6.1.5, 2.6.1.57, 2.6.1.9
   3-(4-Hydroxyphenyl)pyruvate + L-Glutamate -> 2-Oxoglutarate + L-Tyrosine  (cytosol)
   Genes: k141_53_97 or k141_74_393 or k141_78_51

18. Chorismate mutase, EC 5.4.99.5
   Chorismate -> Prephenate  (cytosol)
   Genes: k141_14_149 or k141_76_19 or k141_76_21

19. Prephenate dehydratase, EC 4.2.1.51, 4.2.1.91
   H+ + Prephenate -> CO2 + H2O + Phenylpyruvate  (cytosol)
   Genes: k141_76_19 or k141_76_21

20. Indole 3 pyruvate decarboxylase, EC 4.1.1.43, 4.1.1.74
   H+ + Indolepyruvate <-> CO2 + Indole 3 acetaldehyde  (cytosol)

21. Aldehyde dehydrogenase  indole 3 acetaldehyde  NADP, EC 1.2.1.5
   H2O + Indole 3 acetaldehyde + NADP+ -> 2 H+ + Indole 3 acetate + NADPH  (cytosol)
   Genes: k141_77_190